Pathway: Exopolysaccharide biosynthesis - Burkholderia cenocepacia DDS 22E-1
KEGG pathway bcen00543
Organism: Burkholderia cenocepacia DDS 22E-1 (Prokaryotes > Bacteria > Betaproteobacteria > Burkholderia)
Genes are placed on KEGG's reference pathway by orthology. The organism may not use every step.
Class: Metabolism > Glycan biosynthesis and metabolism

Genes:
- DM39_6253: glycosyl transferases group 1 family protein [K03208]
- pgaC (DM39_3773): poly-beta-1,6 N-acetyl-D-glucosamine synthase [K11936; EC 2.4.1.-]
- DM39_4947: hypothetical protein [K00640; EC 2.3.1.30]
- DM39_4625: bacterial transferase hexapeptide family protein [K00640; EC 2.3.1.30]
- cysE (DM39_2159): serine O-acetyltransferase [K00640; EC 2.3.1.30]
- DM39_1878: acyltransferase family protein [K16568]
